KBase model GCF_000259275.1: Citric Acid Cycle
Organism: Helicobacter cetorum MIT 99-5656
3 reactions and 3 genes.
The model file names no subsystems; reactions are grouped by the subsystem or pathway that their identifiers have in BiGG, VMH, KEGG or MetaCyc, so a group may be only a fragment of its pathway.

reaction | equation | compartment | EC | gene rule | PMID
fumarate reductase | Fumarate + 2-Demethylmenaquinol 8 ⇌ Succinate + 2-Demethylmenaquinone 8 | cytosol | 1.3.99.1 | HCD_RS00315 or (HCD_RS00320 and HCD_RS00315) | -
fumarate reductase | Fumarate + Menaquinol 8 ⇌ Succinate + Menaquinone 8 | cytosol | 1.3.99.1 | HCD_RS00315 or (HCD_RS00320 and HCD_RS00315) | -
Malate dehydrogenase (menaquinone 8 as acceptor) | L-Malate + Menaquinone 8 → Oxaloacetate + Menaquinol 8 | cytosol | 1.1.99.16 | HCD_RS03595 | -